L-Ndelta-acetylornithine biosynthesis in Ectocarpus
Subsystem of fwgem Ectocarpus sp6 SP, a genome-scale metabolic model of Ectocarpus. It holds 5 reactions and 6 genes.

1. L-Arginine amidinohydrolase (ARGINASE-RXN)
   H2O + L-arginine <-> urea + L-ornithine  (cytosol)
   Genes: (Ecto_sp6_S_contig27_8173_1) or (Ecto_sp6_S_contig87_17801_1) or (Ecto_sp6_S_contig42_12091_1)

2. Ornithine--oxo-glutarate aminotransferase (ORNITHINE-GLU-AMINOTRANSFERASE-RXN)
   L-ornithine + 2-oxoglutarate <-> L-glutamate + L-glutamate-5-semialdehyde  (cytosol)
   Genes: Ecto_sp6_S_contig40_11681_1

3. ATP:L-glutamate 5-phosphotransferase (GLUTKIN-RXN)
   L-glutamate + ATP -> γ-L-glutamyl 5-phosphate + ADP  (cytosol)
   Genes: (Ecto_sp6_S_contig37_10761_1) or (Ecto_sp6_S_contig3_9090_1)

4. L-Glutamate-5-semialdehyde:NADP+ 5-oxidoreductase (phosphorylationg) (GLUTSEMIALDEHYDROG-RXN)
   γ-L-glutamyl 5-phosphate + NADPH + H+ -> L-glutamate-5-semialdehyde + phosphate + NADP+  (cytosol)
   Genes: Ecto_sp6_S_contig37_10761_1

5. L-glutamate 5-semialdehyde dehydratase (spontaneous) (SPONTPRO-RXN)
   H+ + H2O + (S)-1-pyrroline-5-carboxylate <-> L-glutamate-5-semialdehyde  (cytosol)

Genes: Ecto_sp6_S_contig27_8173_1, Ecto_sp6_S_contig87_17801_1, Ecto_sp6_S_contig42_12091_1, Ecto_sp6_S_contig37_10761_1, Ecto_sp6_S_contig3_9090_1, Ecto_sp6_S_contig40_11681_1